Lactobacillus panis DSM 6035 (Tjmoutinho/Lactobacillus): Streptomycin biosynthesis
Organism: Limosilactobacillus panis DSM 6035
7 reactions and 13 genes.
The model file names no subsystems; reactions are grouped by the subsystem or pathway that their identifiers have in BiGG, VMH, KEGG or MetaCyc, so a group may be only a fragment of its pathway.

1. dTTP:alpha-D-glucose-1-phosphate thymidylyltransferase (rxn01675_c), EC 2.7.7.24
   Glucose-1-phosphate + TTP <-> PPi + dTDPglucose  (cytosol)
   Genes: 1423782_._3_._peg_._1336 or 1423782_._3_._peg_._1894

2. dTDPglucose 4,6-hydro-lyase (rxn01997_c), EC 4.2.1.46
   dTDPglucose -> H2O + dTDP-4-oxo-6-deoxy-D-glucose  (cytosol)
   Genes: 1423782_._3_._peg_._1339 or 1423782_._3_._peg_._1896

3. dTDP-4-dehydro-6-deoxy-D-glucose 3,5-epimerase (rxn02000_c), EC 5.1.3.13
   dTDP-4-oxo-6-deoxy-D-glucose <-> dTDP-4-oxo-L-rhamnose  (cytosol)
   Genes: 1423782_._3_._peg_._1337 or 1423782_._3_._peg_._1338 or 1423782_._3_._peg_._1895

4. dTDP-6-deoxy-L-mannose:NADP+ 4-oxidoreductase (rxn02003_c), EC 1.1.1.133
   NADP + dTDP-rhamnose <-> NADPH + H+ + dTDP-4-oxo-L-rhamnose  (cytosol)
   Genes: (1423782_._3_._peg_._1340 or 1423782_._3_._peg_._1897) or (1423782_._3_._peg_._1340 or 1423782_._3_._peg_._1897)

5. 1D-myo-Inositol 3-phosphate phosphohydrolase (rxn00883_c), EC 3.1.3.25
   H2O + Inositol 3-phosphate -> Phosphate + L-Inositol  (cytosol)
   Genes: 1423782_._3_._peg_._2120

6. ATP:streptomycin 6-phosphotransferase (rxn01593_c), EC 2.7.1.72
   ATP + Streptomycin <-> ADP + Streptomycin 6-phosphate  (cytosol)
   Genes: 1423782_._3_._peg_._260 or 1423782_._3_._peg_._537

7. ATP:D-glucose 6-phosphotransferase (rxn00216_c), EC 2.7.1.1, 2.7.1.2
   ATP + D-Glucose <-> ADP + H+ + D-glucose-6-phosphate  (cytosol)
   Genes: 1423782_._3_._peg_._1966